Achromobacter xylosoxidans GCA_001299265.1 (cristalzucsd/Achromobacter_xylosoxidans): Cofactor and Prosthetic Group Biosynthesis (part 2 of 2)
Organism: Achromobacter xylosoxidans
187 reactions and 151 genes.
The model file names no subsystems; reactions are grouped by the subsystem or pathway that their identifiers have in BiGG, VMH, KEGG or MetaCyc, so a group may be only a fragment of its pathway.

94. Diaminohydroxyphosphoribosylaminopryrimidine deaminase (25drapp), EC 3.5.4.26
   H+ + H2O + 2,5-Diamino-6-(ribosylamino)-4-(3H)-pyrimidinone 5'-phosphate -> 5-Amino-6-(5'-phosphoribosylamino)uracil + Ammonium  (cytoplasm)
   Genes: G_CUJ33916__46__1 [CUJ33916.1]
   Rhea 21871, 21869; KEGG R03459; MetaNetX MNXR97435

95. 5-amino-6-(5-phosphoribosylamino)uracil reductase, EC 1.1.1.193
   H+ + 5-Amino-6-(5'-phosphoribosylamino)uracil + NADPH -> NADP+ + 5-Amino-6-(5'-phosphoribitylamino)uracil  (cytoplasm)
   Genes: G_CUJ33916__46__1 [CUJ33916.1]
   Rhea 17848, 17846; KEGG R03458; MetaNetX MNXR95898

96. Pyrimidine phosphatase, EC 3.1.3.104, 3.1.3.-
   H2O + 5-Amino-6-(5'-phosphoribitylamino)uracil -> Phosphate + 4-(1-D-Ribitylamino)-5-aminouracil  (cytoplasm)
   Rhea 25197, 25200; KEGG R07280; MetaNetX MNXR96145

97. 4-amino-4-deoxychorismate synthase, EC 2.6.1.85
   Chorismate + L-Glutamine -> L-Glutamate + 4-amino-4-deoxychorismate  (cytoplasm)
   Genes: G_CUJ15402__46__1 [CUJ15402.1] and (G_CUI87714__46__1 [CUI87714.1] or G_CUI87714__46__1 [CUI87714.1])
   Rhea 11672, 11675; KEGG R01716; MetaNetX MNXR95440

98. 4-aminobenzoate synthase, EC 4.1.3.38
   4-amino-4-deoxychorismate -> H+ + Pyruvate + 4-Aminobenzoate  (cytoplasm)
   Genes: G_CUI87731__46__1 [CUI87731.1]
   Rhea 16201, 16203; KEGG R05553; MetaNetX MNXR95436

99. Dihydropteroate synthase, EC 2.5.1.15
   6-hydroxymethyl-dihydropterin pyrophosphate + 4-Aminobenzoate -> Diphosphate + Dihydropteroate  (cytoplasm)
   Genes: G_CUI70722__46__1 [CUI70722.1]
   Rhea 19950, 19949; KEGG R03067; MetaNetX MNXR140085

100. Dihydrofolate synthase, EC 6.3.2.12, 6.3.2.17
   ATP + L-Glutamate + Dihydropteroate -> H+ + ADP + Phosphate + 7,8-Dihydrofolate  (cytoplasm)
   Rhea 23585, 23587; KEGG R02237; MetaNetX MNXR140043

101. Dihydrofolate reductase, EC 1.5.1.3
   H+ + NADPH + 7,8-Dihydrofolate <-> 5,6,7,8-Tetrahydrofolate + NADP+  (cytoplasm)
   Genes: G_CUI94962__46__1 [CUI94962.1]
   Rhea 15010, 15009; KEGG R00939; MetaNetX MNXR97401

102. P-aminobenzoyl-glutamate hydrolase
   H2O + 4-aminobenzoyl-glutamate <-> L-Glutamate + 4-Aminobenzoate  (cytoplasm)
   Genes: G_CUI75849__46__1 [CUI75849.1]

103. Glutamyl-tRNA synthetase, EC 6.1.1.17, 6.1.1.24
   ATP + L-Glutamate + TRNA (Glu) -> L-Glutamyl-tRNA(Glu) + Diphosphate + AMP  (cytoplasm)
   Genes: G_CUJ33158__46__1 [CUJ33158.1]
   KEGG R05578; MetaNetX MNXR100295

104. Glutamyl-tRNA reductase, EC 1.2.1.70
   H+ + L-Glutamyl-tRNA(Glu) + NADPH -> L-Glutamate 1-semialdehyde + NADP+ + TRNA (Glu)  (cytoplasm)
   KEGG R04109; MetaNetX MNXR100294

105. Glutamate-1-semialdehyde aminotransferase, EC 5.4.3.8
   L-Glutamate 1-semialdehyde <-> 5-Amino-4-oxopentanoate  (cytoplasm)
   Genes: G_CUJ65137__46__1 [CUJ65137.1]
   Rhea 14265, 14267; KEGG R02272; MetaNetX MNXR99850

106. Porphobilinogen synthase, EC 4.2.1.24
   2 5-Amino-4-oxopentanoate -> H+ + 2 H2O + Porphobilinogen  (cytoplasm)
   Genes: G_CUI90690__46__1 [CUI90690.1]
   Rhea 24064, 24066; KEGG R00036; MetaNetX MNXR103095

107. Hydroxymethylbilane synthase, EC 2.5.1.61, 4.3.1.8
   H2O + 4 Porphobilinogen -> 4 Ammonium + Hydroxymethylbilane  (cytoplasm)
   Genes: G_CUI98117__46__1 [CUI98117.1]
   Rhea 13187, 13186; KEGG R00084; MetaNetX MNXR100658

108. Uroporphyrinogen-III synthase, EC 4.2.1.75
   Hydroxymethylbilane -> Uroporphyrinogen III + H2O  (cytoplasm)
   Rhea 18966, 18968; KEGG R03165; MetaNetX MNXR105139

109. Uroporphyrinogen decarboxylase (uroporphyrinogen III), EC 4.1.1.37
   4 H+ + Uroporphyrinogen III -> Coproporphyrinogen III + 4 CO2  (cytoplasm)
   Genes: G_CUJ14006__46__1 [CUJ14006.1]
   Rhea 19868, 19865; KEGG R03197; MetaNetX MNXR105140

110. Oxygen Independent coproporphyrinogen-III oxidase, EC 1.3.98.3, 1.3.99.22
   2 S-Adenosyl-L-methionine + Coproporphyrinogen III -> 2 L-Methionine + 2 5'-Deoxyadenosine + Protoporphyrinogen IX + 2 CO2  (cytoplasm)
   Genes: G_CUJ54199__46__1 [CUJ54199.1]
   Rhea 15425, 15427; KEGG R06895; MetaNetX MNXR96881

111. Protoporphyrinogen oxidase (aerobic), EC 1.3.3.4
   1.5 O2 + Protoporphyrinogen IX -> Protoporphyrin + 3 H2O  (cytoplasm)
   Genes: G_CUI44977__46__1 [CUI44977.1]
   MetaNetX MNXR103128

112. Protoporphyrinogen oxidase (anaerobic), EC 1.3.3.4
   3 Fumarate + Protoporphyrinogen IX -> Protoporphyrin + 3 Succinate  (cytoplasm)
   MetaNetX MNXR103130

113. Coproporphyrinogen oxidase (O2 required), EC 1.3.3.3
   2 H+ + O2 + Coproporphyrinogen III -> 2 H2O + Protoporphyrinogen IX + 2 CO2  (cytoplasm)
   Genes: G_CUJ59667__46__1 [CUJ59667.1]
   Rhea 18257, 18258; KEGG R03220; MetaNetX MNXR96880

114. Uroporphyrinogen methyltransferase, EC 2.1.1.107
   2 S-Adenosyl-L-methionine + Uroporphyrinogen III -> H+ + Dihydrosirohydrochlorin + 2 S-Adenosyl-L-homocysteine  (cytoplasm)
   Genes: G_CUJ53395__46__1 [CUJ53395.1] or G_CUI98162__46__1 [CUI98162.1]
   Rhea 32462, 32461; KEGG R03194; MetaNetX MNXR105137

115. Sirohydrochlorin dehydrogenase (NAD), EC 1.3.1.76
   NAD+ + Dihydrosirohydrochlorin -> H+ + Sirohydrochlorin + NADH  (cytoplasm)
   Genes: G_CUJ53395__46__1 [CUJ53395.1]
   Rhea 15613, 15614; KEGG R03947; MetaNetX MNXR104373

116. O-Phospho-4-hydroxy-L-threonine:2-oxoglutarate aminotransferase, EC 2.6.1.52
   2-Oxo-3-hydroxy-4-phosphobutanoate + L-Glutamate <-> 2-Oxoglutarate + O-Phospho-4-hydroxy-L-threonine  (cytoplasm)
   Genes: G_CUI77101__46__1 [CUI77101.1]
   Rhea 16576, 16575; KEGG R05085; MetaNetX MNXR102169

117. Gamma-glutamylcysteine synthetase, EC 6.3.2.2
   L-Cysteine + ATP + L-Glutamate -> H+ + ADP + Phosphate + Gamma-L-Glutamyl-L-cysteine  (cytoplasm)
   Genes: G_CUJ12287__46__1 [CUJ12287.1]
   Rhea 13285, 13287; KEGG R00894; MetaNetX MNXR100074

118. Glutathione synthetase, EC 6.3.2.3
   ATP + Glycine + Gamma-L-Glutamyl-L-cysteine -> H+ + Reduced glutathione + ADP + Phosphate  (cytoplasm)
   Genes: G_CUJ54255__46__1 [CUJ54255.1]
   Rhea 13558, 13557; KEGG R00497; MetaNetX MNXR100450

119. FAD reductase, EC 1.5.1.37, 1.5.1.36, 1.5.1.45
   H+ + NADH + FAD -> FADH2 + NAD+  (cytoplasm)
   Genes: G_CUJ59229__46__1 [CUJ59229.1]
   Rhea 30150, 30149; KEGG R09748; MetaNetX MNXR99215

120. GTP diphosphokinase, EC 2.7.6.5
   ATP + GTP -> H+ + Guanosine 3'-diphosphate 5'-triphosphate + AMP  (cytoplasm)
   Genes: G_CUI80020__46__1 [CUI80020.1]
   Rhea 22091, 22089; KEGG R00429; MetaNetX MNXR100457

121. Guanosine-5'-triphosphate,3'-diphosphate diphosphatase, EC 3.6.1.40, 3.6.1.11
   Guanosine 3'-diphosphate 5'-triphosphate + H2O -> H+ + Phosphate + Guanosine 3',5'-bis(diphosphate)  (cytoplasm)
   Genes: G_CUI70788__46__1 [CUI70788.1] or G_CUI70788__46__1 [CUI70788.1]
   Rhea 13074, 13073; KEGG R03409; MetaNetX MNXR100099

122. Guanosine-3',5'-bis(diphosphate) 3'-diphosphatase, EC 3.1.7.2
   H2O + Guanosine 3',5'-bis(diphosphate) -> GDP + Diphosphate  (cytoplasm)
   Genes: G_CUI35296__46__1 [CUI35296.1]
   Rhea 14254, 14255; KEGG R00336; MetaNetX MNXR103109

123. Guanosine 3'-diphosphate 5'-triphosphate 3'-diphosphatase, EC 3.1.7.2
   Guanosine 3'-diphosphate 5'-triphosphate + H2O -> Diphosphate + GTP  (cytoplasm)
   Genes: G_CUI35296__46__1 [CUI35296.1]
   Rhea 33058, 33057; MetaNetX MNXR100094

124. Acyl-carrier protein synthase, EC 2.7.8.7
   Apoprotein + CoA -> H+ + Adenosine 3',5'-bisphosphate + Acyl carrier protein  (cytoplasm)
   Genes: G_CUJ58305__46__1 [CUJ58305.1]
   MetaNetX MNXR95403

125. Aspartate 1-decarboxylase, EC 4.1.1.15, 4.1.1.11
   H+ + L-Aspartate -> Beta-Alanine + CO2  (cytoplasm)
   Genes: G_CUJ59238__46__1 [CUJ59238.1]
   Rhea 19500, 19499; KEGG R00489; MetaNetX MNXR96077

126. Pantothenate synthase, EC 6.3.2.1
   Beta-Alanine + ATP + (R)-Pantoate -> H+ + (R)-Pantothenate + Diphosphate + AMP  (cytoplasm)
   Genes: G_CUJ09341__46__1 [CUJ09341.1]
   Rhea 10914, 10913; KEGG R02473; MetaNetX MNXR102345

127. Pantothenate kinase, EC 2.7.1.33
   (R)-Pantothenate + ATP -> H+ + ADP + D-4'-Phosphopantothenate  (cytoplasm)
   Genes: G_CUI92074__46__1 [CUI92074.1]
   Rhea 16376, 16375; KEGG R03018; MetaNetX MNXR103050

128. Phosphopantothenate-cysteine ligase, EC 6.3.2.5
   CTP + L-Cysteine + D-4'-Phosphopantothenate -> H+ + Diphosphate + CMP + N-((R)-4-Phosphopantothenoyl)-L-cysteine  (cytoplasm)
   Genes: G_CUI46425__46__1 [CUI46425.1]
   Rhea 19399, 19400; KEGG R04231; MetaNetX MNXR103119

129. Phosphopantothenoylcysteine decarboxylase, EC 4.1.1.36
   H+ + N-((R)-4-Phosphopantothenoyl)-L-cysteine -> Pantetheine 4'-phosphate + CO2  (cytoplasm)
   Genes: G_CUI46425__46__1 [CUI46425.1]
   Rhea 16793, 16796; KEGG R03269; MetaNetX MNXR103098

130. Pantetheine-phosphate adenylyltransferase, EC 2.7.7.3
   H+ + Pantetheine 4'-phosphate + ATP -> Diphosphate + Dephospho-CoA  (cytoplasm)
   Genes: G_CUI93900__46__1 [CUI93900.1]
   Rhea 19803, 19802; KEGG R03035; MetaNetX MNXR95892

131. Dephospho-CoA kinase, EC 2.7.1.24
   ATP + Dephospho-CoA -> H+ + ADP + CoA  (cytoplasm)
   Genes: G_CUJ09283__46__1 [CUJ09283.1]
   Rhea 18248, 18245; KEGG R00130; MetaNetX MNXR97762

132. NAD synthase (nh3), EC 6.3.5.1, 6.3.1.5
   Ammonium + ATP + Deamino-NAD+ -> H+ + NAD+ + Diphosphate + AMP  (cytoplasm)
   Genes: G_CUJ27342__46__1 [CUJ27342.1]
   Rhea 21188, 21190; KEGG R00189; MetaNetX MNXR101897

133. Adenosyl cobinamide kinase, EC 2.7.1.156
   ATP + Adenosyl cobinamide -> H+ + ADP + Adenosyl cobinamide phosphate  (cytoplasm)
   Genes: G_CUI90919__46__1 [CUI90919.1]
   KEGG R05221; MetaNetX MNXR95465

134. 1-Deoxy-D-xylulose kinase, EC 2.7.1
   1-deoxy-D-xylulose + ATP -> H+ + ADP + 1-deoxy-D-xylulose 5-phosphate  (cytoplasm)
   Genes: G_CUJ09606__46__1 [CUJ09606.1]
   Rhea 27991, 27990; MetaNetX MNXR97832

135. Thiamine kinase, EC 2.7.1.89
   ATP + Thiamin -> H+ + ADP + Thiamin monophosphate  (cytoplasm)
   Genes: G_CUJ65161__46__1 [CUJ65161.1] or G_CUJ50391__46__1 [CUJ50391.1]
   MetaNetX MNXR138875

136. GTP cyclohydrolase I, EC 3.5.4.16
   H2O + GTP -> H+ + 2-Amino-4-hydroxy-6-(erythro-1,2,3-trihydroxypropyl)dihydropteridine triphosphate + Formate  (cytoplasm)
   Genes: G_CUI97306__46__1 [CUI97306.1] or G_CUI97306__46__1 [CUI97306.1] or G_CUI27359__46__1 [CUI27359.1]
   Rhea 17476, 17473; KEGG R00424; MetaNetX MNXR100453

137. Dihydroneopterin triphosphate pyrophosphatase, EC 3.6.1.67
   H2O + 2-Amino-4-hydroxy-6-(erythro-1,2,3-trihydroxypropyl)dihydropteridine triphosphate -> H+ + Dihydroneopterin monophosphate + Diphosphate  (cytoplasm)
   Genes: G_CUJ09061__46__1 [CUJ09061.1]
   Rhea 25302, 25305; KEGG R04638; MetaNetX MNXR97680

138. Dihydroneopterin monophosphate dephosphorylase, EC 3.6.1.-
   Dihydroneopterin monophosphate + H2O -> Phosphate + Dihydroneopterin  (cytoplasm)
   Rhea 25308, 25309; KEGG R04621; MetaNetX MNXR126238

139. Dihydroneopterin epimerase
   Dihydroneopterin <-> Dihydromonapterin  (cytoplasm)
   Genes: G_CUJ15095__46__1 [CUJ15095.1]
   MetaNetX MNXR138236

140. Dihydroneopterin aldolase reversible, EC 4.1.2.25
   Dihydroneopterin <-> 6-hydroxymethyl dihydropterin + Glycolaldehyde  (cytoplasm)
   Genes: G_CUJ15095__46__1 [CUJ15095.1]
   Rhea 10541, 10540; KEGG R03504; MetaNetX MNXR125603

141. 6-hydroxymethyl-dihydropterin pyrophosphokinase, EC 2.7.6.3
   ATP + 6-hydroxymethyl dihydropterin -> H+ + 6-hydroxymethyl-dihydropterin pyrophosphate + AMP  (cytoplasm)
   Genes: G_CUI88683__46__1 [CUI88683.1]
   Rhea 11413, 11412; KEGG R03503; MetaNetX MNXR100694

142. 6-carboxy-5,6,7,8-tetrahydropterin synthase, EC 4.1.2.50
   H2O + 2-Amino-4-hydroxy-6-(erythro-1,2,3-trihydroxypropyl)dihydropteridine triphosphate -> H+ + Inorganic triphosphate + 6-carboxy-5,6,7,8-tetrahydropterin + Acetaldehyde  (cytoplasm)
   Genes: G_CUI26817__46__1 [CUI26817.1]
   Rhea 27969, 27968; KEGG R09959; MetaNetX MNXR95095

143. GDP diphosphokinase, EC 2.7.6.5
   ATP + GDP -> H+ + Guanosine 3',5'-bis(diphosphate) + AMP  (cytoplasm)
   Genes: G_CUI80020__46__1 [CUI80020.1]
   Rhea 28098, 28101; MetaNetX MNXR100088

144. NADP phosphatase, EC 3.1.3.2, 3.1.3.-, 3.1.3.1
   NADP+ + H2O -> NAD+ + Phosphate  (cytoplasm)
   Genes: G_CUJ07670__46__1 [CUJ07670.1]
   Rhea 28050, 28052; KEGG R00118; MetaNetX MNXR101798

145. Erythrose 4-phosphate dehydrogenase, EC 1.2.1.72
   NAD+ + D-Erythrose 4-phosphate + H2O <-> 2 H+ + NADH + 4-Phospho-D-erythronate  (cytoplasm)
   Genes: G_CUI65861__46__1 [CUI65861.1]
   Rhea 12058, 12057; KEGG R01825; MetaNetX MNXR97842

146. Erythronate 4-phosphate (4per) dehydrogenase, EC 1.1.1.290
   NAD+ + 4-Phospho-D-erythronate <-> H+ + 2-Oxo-3-hydroxy-4-phosphobutanoate + NADH  (cytoplasm)
   Genes: G_CUJ50652__46__1 [CUJ50652.1] or G_CUJ15136__46__1 [CUJ15136.1] or G_CUJ12073__46__1 [CUJ12073.1] or G_CUJ11576__46__1 [CUJ11576.1] or G_CUJ36544__46__1 [CUJ36544.1] or G_CUJ62778__46__1 [CUJ62778.1] or G_CUI32776__46__1 [CUI32776.1] or G_CUI51742__46__1 [CUI51742.1] or G_CUI45272__46__1 [CUI45272.1] or G_CUI44140__46__1 [CUI44140.1]
   Rhea 18831, 18830; KEGG R04210; MetaNetX MNXR102495

147. FAD reductase, EC 1.5.1.45, 1.5.1.30
   H+ + NADPH + FAD -> FADH2 + NADP+  (cytoplasm)
   Genes: G_CUI68953__46__1 [CUI68953.1]
   Rhea 30154, 30151; KEGG R09520; MetaNetX MNXR99216

148. S-adenosylmethione:2-demthylmenaquinole methyltransferase (menaquinone 8), EC 2.1.1.163
   S-Adenosyl-L-methionine + 2-Demethylmenaquinol 8 -> H+ + S-Adenosyl-L-homocysteine + Menaquinol 8  (cytoplasm)
   Genes: G_CUJ11230__46__1 [CUJ11230.1]
   Rhea 30064, 30063; MetaNetX MNXR95819

149. 7-cyano-7-carbaguanine synthase, EC 6.3.4.20
   Ammonium + ATP + 7-deaza-7-carboxyguanine -> 7-cyano-7-carbaguanine + H+ + ADP + Phosphate + H2O  (cytoplasm)
   Genes: G_CUJ49245__46__1 [CUJ49245.1]
   Rhea 27985, 27984; KEGG R09978; MetaNetX MNXR96492

150. 7-cyano-7-deazaguanine reductase, EC 1.7.1.13
   7-cyano-7-carbaguanine + 3 H+ + 2 NADPH -> 7-aminomethyl-7-deazaguanine + 2 NADP+  (cytoplasm)
   Genes: G_CUJ58404__46__1 [CUJ58404.1]
   Rhea 13410, 13411; KEGG R07605; MetaNetX MNXR96521

151. SUF [4Fe-4S] Transfer
   4 H+ + SufBCD with bound [4Fe-4S] cluster -> SufBCD scaffold complex + [4Fe-4S] iron-sulfur cluster  (cytoplasm)
   Genes: G_CUI47568__46__1 [CUI47568.1]
   MetaNetX MNXR104172

152. Lipoyl(octanoyl) transferase
   H+ + Octanoyl-ACP (n-C8:0ACP) -> Octanoate (protein bound) + Acyl carrier protein  (cytoplasm)
   Genes: G_CUI92229__46__1 [CUI92229.1]
   MetaNetX MNXR101089

153. Lipoate-ATP adenylate transferase, EC 6.3.1.20, 2.7.7.63
   ATP + Lipoate -> Diphosphate + Lipoyl-AMP  (cytoplasm)
   Genes: G_CUI38003__46__1 [CUI38003.1]
   Rhea 12914, 12915; KEGG R07770; MetaNetX MNXR101081

154. 1,4-dihydroxy-2-napthoyl-CoA synthase
   H+ + O-Succinylbenzoyl-CoA -> H2O + 1,4-dihydroxy-2-napthoyl-CoA  (cytoplasm)
   Genes: G_CUJ62577__46__1 [CUJ62577.1]
   MetaNetX MNXR97412

155. 1,4-dihydroxy-2-napthoyl-CoA thioesterase
   H2O + 1,4-dihydroxy-2-napthoyl-CoA -> H+ + 1,4-Dihydroxy-2-naphthoate + CoA  (cytoplasm)
   Genes: G_CUJ36402__46__1 [CUJ36402.1]
   MetaNetX MNXR97413

156. Tyrosine lyase, EC 4.1.99.19
   L-Tyrosine + S-Adenosyl-L-methionine + NADPH -> H+ + P-Cresol + L-Methionine + 5'-Deoxyadenosine + NADP+ + Dehydroglycine  (cytoplasm)
   Genes: G_CUJ10946__46__1 [CUJ10946.1]
   Rhea 26361, 26363; MetaNetX MNXR104993

157. 4-Hydroxy-L-threonine kinase, EC 2.7.1
   ATP + 4-Hydroxy-L-threonine -> H+ + ADP + O-Phospho-4-hydroxy-L-threonine  (cytoplasm)
   Rhea 28788, 28790; MetaNetX MNXR95023

158. 4-amino-2-methyl-5-phosphomethylpyrimidine synthetase
   NAD+ + 5-amino-1-(5-phospho-D-ribosyl)imidazole + H2O -> 3 H+ + 4-Amino-2-methyl-5-phosphomethylpyrimidine + NADH + 2 Formate  (cytoplasm)
   Genes: G_CUJ48223__46__1 [CUJ48223.1]
   MetaNetX MNXR142626

159. 3-methyl-2-oxobutanoate hydroxymethyltransferase, EC 2.1.2.11
   3-Methyl-2-oxobutanoate + 5,10-Methylenetetrahydrofolate + H2O -> 5,6,7,8-Tetrahydrofolate + 2-Dehydropantoate  (cytoplasm)
   Genes: G_CUJ44657__46__1 [CUJ44657.1]
   Rhea 11824, 11827; KEGG R01226; MetaNetX MNXR101702

160. 2-dehydropantoate 2-reductase, EC 1.1.1.169
   H+ + 2-Dehydropantoate + NADPH -> NADP+ + (R)-Pantoate  (cytoplasm)
   Genes: G_CUJ55896__46__1 [CUJ55896.1]
   Rhea 16233, 16234; KEGG R02472; MetaNetX MNXR97779

161. Chorismate pyruvate lyase, EC 4.1.3.40
   Chorismate -> 4-Hydroxybenzoate + Pyruvate  (cytoplasm)
   Genes: G_CUJ26330__46__1 [CUJ26330.1]
   Rhea 16508, 16505; KEGG R01302; MetaNetX MNXR96711

162. Biotin sulfoxide reductase, EC 1.-.-.-
   H+ + NADPH + D-biotin d-sulfoxide -> NADP+ + H2O + Biotin  (cytoplasm)
   Genes: G_CUI61735__46__1 [CUI61735.1]
   Rhea 30538, 30537; KEGG R10127; MetaNetX MNXR96326

163. Malonyl-CoA methyltransferase
   S-Adenosyl-L-methionine + Malonyl CoA -> Malonyl-CoA methyl ester + S-Adenosyl-L-homocysteine  (cytoplasm)
   Genes: G_CUJ58471__46__1 [CUJ58471.1]
   Rhea 34900, 34899; MetaNetX MNXR101337

164. 3-Oxo-glutaryl-[ACP] methyl ester synthase
   H+ + Malonyl-CoA methyl ester + Malonyl-[acyl-carrier protein] -> 3-Oxo-glutaryl-[acyl-carrier protein] methyl ester + CoA + CO2  (cytoplasm)
   Genes: G_CUI79678__46__1 [CUI79678.1]
   MetaNetX MNXR102161

165. 3-Oxo-glutaryl-[ACP] methyl ester reductase
   H+ + 3-Oxo-glutaryl-[acyl-carrier protein] methyl ester + NADPH -> 3-Hydroxyglutaryl-[acyl-carrier protein] methyl ester + NADP+  (cytoplasm)
   Genes: G_CUI79645__46__1 [CUI79645.1]
   MetaNetX MNXR102160

166. 3-Oxo-glutaryl-[ACP] methyl ester dehydratase, EC 4.2.1.59
   3-Hydroxyglutaryl-[acyl-carrier protein] methyl ester -> Enoylglutaryl-[acyl-carrier protein] methyl ester + H2O  (cytoplasm)
   Genes: G_CUJ54994__46__1 [CUJ54994.1] or G_CUI38855__46__1 [CUI38855.1]
   KEGG R10117; MetaNetX MNXR102159

167. Enoylglutaryl-[ACP] methyl ester reductase, EC 1.3.1.10
   H+ + Enoylglutaryl-[acyl-carrier protein] methyl ester + NADPH -> Glutaryl-[acyl-carrier protein] methyl ester + NADP+  (cytoplasm)
   Genes: G_CUI66044__46__1 [CUI66044.1]
   KEGG R10118; MetaNetX MNXR97906

168. 3-Oxo-pimeloyl-[ACP] methyl ester synthase
   H+ + Glutaryl-[acyl-carrier protein] methyl ester + Malonyl-[acyl-carrier protein] -> 3-Oxo-pimeloyl-[acyl-carrier protein] methyl ester + CO2 + Acyl carrier protein  (cytoplasm)
   Genes: G_CUI79611__46__1 [CUI79611.1]
   MetaNetX MNXR102208

169. 3-Oxo-pimeloyl-[ACP] methyl ester reductase
   H+ + 3-Oxo-pimeloyl-[acyl-carrier protein] methyl ester + NADPH -> 3-Hydroxypimeloyl-[acyl-carrier protein] methyl ester + NADP+  (cytoplasm)
   Genes: G_CUI79645__46__1 [CUI79645.1]
   MetaNetX MNXR102207

170. 3-Oxo-pimeloyl-[ACP] methyl ester dehydratase, EC 4.2.1.59
   3-Hydroxypimeloyl-[acyl-carrier protein] methyl ester -> Enoylpimeloyl-[acyl-carrier protein] methyl ester + H2O  (cytoplasm)
   Genes: G_CUJ54994__46__1 [CUJ54994.1] or G_CUI38855__46__1 [CUI38855.1]
   KEGG R10121; MetaNetX MNXR102206

171. Enoylpimeloyl-[ACP] methyl ester reductase, EC 1.3.1.10
   H+ + Enoylpimeloyl-[acyl-carrier protein] methyl ester + NADPH -> Pimeloyl-[acyl-carrier protein] methyl ester + NADP+  (cytoplasm)
   Genes: G_CUI66044__46__1 [CUI66044.1]
   KEGG R10122; MetaNetX MNXR97945

172. Pimeloyl-[ACP] methyl ester esterase, EC 3.1.1.85
   Pimeloyl-[acyl-carrier protein] methyl ester + H2O -> Pimeloyl-[acyl-carrier protein] + Methanol  (cytoplasm)
   Genes: G_CUJ58471__46__1 [CUJ58471.1]
   KEGG R09725; MetaNetX MNXR103041

173. 2-succinyl-6-hydroxy-2,4-cyclohexadiene 1-carboxylate synthase, EC 4.2.99.20
   2-succinyl-5-enolpyruvyl-6-hydroxy-3-cyclohexene-1-carboxylate -> 2-Succinyl-6-hydroxy-2,4-cyclohexadiene-1-carboxylate + Pyruvate  (cytoplasm)
   Genes: G_CUJ00148__46__1 [CUJ00148.1]
   Rhea 25598, 25600; KEGG R08166; MetaNetX MNXR111742

174. O-succinylbenzoate-CoA synthase, EC 4.2.1.113
   2-Succinyl-6-hydroxy-2,4-cyclohexadiene-1-carboxylate -> O-Succinylbenzoate + H2O  (cytoplasm)
   Genes: G_CUI28756__46__1 [CUI28756.1]
   Rhea 10196, 10199; KEGG R04031; MetaNetX MNXR108605

175. NAD nucleosidase, EC 3.5.1.-, 3.2.2.5, 3.2.2.6
   NAD+ + H2O -> H+ + ADPribose + Nicotinamide  (cytoplasm)
   Genes: G_CUJ10380__46__1 [CUJ10380.1]
   Rhea 16304, 16302; KEGG R00102; MetaNetX MNXR101888

176. Nicotinamidase, EC 3.5.1.19
   Nicotinamide + H2O -> Ammonium + Nicotinate  (cytoplasm)
   Genes: G_CUI91254__46__1 [CUI91254.1]
   Rhea 14545, 14547; KEGG R01268; MetaNetX MNXR101977

177. Nicotinic acid mononucleotide pyrophosphorylase, EC 6.3.4.21
   ATP + H2O + 5-Phospho-alpha-D-ribose 1-diphosphate + Nicotinate -> ADP + Phosphate + Diphosphate + Nicotinate D-ribonucleotide  (cytoplasm)
   Genes: G_CUI80071__46__1 [CUI80071.1]
   Rhea 36164, 36163; KEGG R01724; MetaNetX MNXR101909

178. Hydroxyethylthiazole kinase, EC 2.7.1.50
   ATP + 4-Methyl-5-(2-hydroxyethyl)-thiazole -> H+ + ADP + 4-Methyl-5-(2-phosphoethyl)-thiazole  (cytoplasm)
   Genes: G_CUI48242__46__1 [CUI48242.1]
   Rhea 24213, 24215; KEGG R04448; MetaNetX MNXR100611

179. L-aspartate oxidase, EC 1.4.3.16
   L-Aspartate + O2 -> H+ + Hydrogen peroxide + Iminoaspartate  (cytoplasm)
   Genes: G_CUJ44789__46__1 [CUJ44789.1]
   Rhea 25879, 25878; KEGG R00481; MetaNetX MNXR96094

180. Quinolinate synthase, EC 2.5.1.72
   Dihydroxyacetone phosphate + Iminoaspartate -> Quinolinate + Phosphate + 2 H2O  (cytoplasm)
   Genes: G_CUJ44775__46__1 [CUJ44775.1]
   Rhea 25889, 25891; KEGG R04292; MetaNetX MNXR103400

181. Nicotinate-nucleotide diphosphorylase (carboxylating), EC 2.4.2.19
   2 H+ + Quinolinate + 5-Phospho-alpha-D-ribose 1-diphosphate -> Diphosphate + Nicotinate D-ribonucleotide + CO2  (cytoplasm)
   Genes: G_CUJ35279__46__1 [CUJ35279.1]
   Rhea 12735, 12733; KEGG R03348; MetaNetX MNXR101980

182. L-aspartate oxidase, EC 1.5.99
   L-Aspartate + Fumarate -> H+ + Iminoaspartate + Succinate  (cytoplasm)
   Genes: G_CUJ44789__46__1 [CUJ44789.1]
   Rhea 30043, 30045; MetaNetX MNXR96093

183. L-aspartate oxidase
   L-Aspartate + Ubiquinone-8 -> H+ + Ubiquinol-8 + Iminoaspartate  (cytoplasm)
   Genes: G_CUJ44789__46__1 [CUJ44789.1]
   Rhea 28685, 28686; MetaNetX MNXR96091

184. Cyclic pyranopterin monophosphate synthase, EC 4.1.99.18
   H2O + GTP -> Cyclic pyranopterin monophosphate + Diphosphate  (cytoplasm)
   Genes: G_CUI28260__46__1 [CUI28260.1] and G_CUJ53005__46__1 [CUJ53005.1]
   MetaNetX MNXR142714

185. Glutathione hydralase (periplasmic), EC 3.4.19.13
   H2O + Reduced glutathione -> Cys Gly + L-Glutamate  (periplasm)
   Genes: G_CUI88388__46__1 [CUI88388.1]
   Rhea 28809, 28808; KEGG R00494; MetaNetX MNXR100136

186. (L-seryl)adenylate synthase
   H+ + L-Serine + ATP <-> Diphosphate + L-seryl-AMP  (cytoplasm)
   Genes: G_CUI42553__46__1 [CUI42553.1]
   Rhea 28571, 28573; MetaNetX MNXR104332

187. Biotin sulfoxide reductase
   H+ + NADH + D-biotin d-sulfoxide -> NAD+ + H2O + Biotin  (cytoplasm)
   Genes: G_CUJ31222__46__1 [CUJ31222.1]
   Rhea 30534, 30532; MetaNetX MNXR96325